Purine catabolism in Staphylococcus aureus M0239
Subsystem of AGORA2 Staphylococcus aureus M0239, a genome-scale metabolic model of Staphylococcus aureus M0239, version 2.01. It holds 10 reactions and 9 genes.

reaction | equation | compartment | EC | gene rule | PMID
5AIZCDC: 5aizc decarboxylase | 5-amino-1-(5-phospho-D-ribosyl)imidazole-4-carboxylate + proton -> 5-amino-1-(5-phospho-D-ribosyl)imidazole + Carbon dioxide | cytosol | 4.1.1.21 | (SY7_RS06285 and SY7_RS06290) or SY7_RS06290 or SY7_RS06285 | -
ADNUC: adenosine hydrolase | Adenosine + Water -> Adenine + D-ribose | cytosol | 3.2.2.8 | SY7_RS15345 | -
PUNP2: Purine-Nucleoside Phosphorylase (Deoxyadenosine) | 2-deoxyadenosine + hydrogenphosphate <-> 2-Deoxy-D-ribose 1-phosphate + Adenine | cytosol | 2.4.2.1 | SY7_RS11610 or SY7_RS14850 | -
PUNP4: Purine-Nucleoside Phosphorylase (Deoxyguanosine) | Deoxyguanosine + hydrogenphosphate <-> 2-Deoxy-D-ribose 1-phosphate + Guanine | cytosol | 2.4.2.1, 2.4.2.4 | SY7_RS14850 or SY7_RS11610 | -
PUNP6: Purine-Nucleoside Phosphorylase (Deoxyinosine) | Deoxyinosine + hydrogenphosphate <-> 2-Deoxy-D-ribose 1-phosphate + Hypoxanthine | cytosol | 2.4.2.1, 2.4.2.4 | SY7_RS11610 or SY7_RS14850 | -
PUNP5: Purine-Nucleoside Phosphorylase (Inosine) | Inosine + hydrogenphosphate <-> Hypoxanthine + alpha-D-Ribose 1-phosphate | cytosol | 2.4.2.1, 2.4.2.15 | SY7_RS14850 or SY7_RS11610 | -
PUNP3: Purine-Nucleoside Phosphorylase (Guanosine) | Guanosine + hydrogenphosphate <-> Guanine + alpha-D-Ribose 1-phosphate | cytosol | 2.4.2.1, 2.4.2.15 | SY7_RS14850 or SY7_RS11610 | -
NTD11: 5-Nucleotidase (IMP) | Water + IMP -> Inosine + hydrogenphosphate | cytosol | 3.1.3.5, 3.1.3.99 | SY7_RS14515 | -
XPPT: xanthine phosphoribosyltransferase | 5-Phospho-alpha-D-ribose 1-diphosphate + Xanthine -> Diphosphate + Xanthosine 5-phosphate | cytosol | 2.4.2.22, 2.4.2.8 | 1157018.3.2400.peg | -
XPPTr: Xanthine phosphoribosyltransferase, reversible | Diphosphate + Xanthosine 5-phosphate <-> 5-Phospho-alpha-D-ribose 1-diphosphate + Xanthine | cytosol | 2.4.2.22, 2.4.2.8 | SY7_RS16620 or SY7_RS16035 | -

Genes: SY7_RS06285, SY7_RS06290, SY7_RS15345, SY7_RS14515, SY7_RS11610, SY7_RS14850, 1157018.3.2400.peg, SY7_RS16620, SY7_RS16035